Terpenoid backbone biosynthesis in Escherichia coli O157:H7 str. EDL933
Subsystem of Path2Models BMID000000141006, a genome-scale metabolic model of Escherichia coli O157:H7 str. EDL933. It holds 16 reactions and 12 genes.
The model assigns no subsystems; reactions are grouped by the KEGG pathway of their KEGG reaction, so a group may be only a fragment of its pathway. Arrows are two-way because the pipeline did not curate directions.

reaction | equation | compartment | EC | gene rule | PMID
Acetyl-CoA:acetyl-CoA C-acetyltransferase | CoA + acetoacetyl-CoA(4-) ⇌ 2 acetyl-CoA(4-) | intracellular | 2.3.1.16, 2.3.1.9 | Z4164 | -
1-Deoxy-D-xylulose-5-phosphate pyruvate-lyase (carboxylating) | H(+) + pyruvate + D-glyceraldehyde 3-phosphate ⇌ CO(2) + 1-deoxy-D-xylulose 5-phosphate(2-) | intracellular | 2.2.1.7 | Z0523 | -
1-Deoxy-D-xylulose-5-phosphate isomeroreductase | H(+) + NADPH + 1-deoxy-D-xylulose 5-phosphate(2-) ⇌ 2-C-methyl-D-erythritol 4-phosphate(2-) + NADP(+) | intracellular | 1.1.1.267 | Z0184 | -
CTP: 2-C-Methyl-D-erythritol 4-phosphate cytidylyltransferase | H(+) + diphosphate(3-) + 4-CDP-2-C-methyl-D-erythritol(2-) ⇌ H(+) + 2-C-methyl-D-erythritol 4-phosphate(2-) + CTP(3-) | intracellular | 2.7.7.60 | Z4055 | -
dimethyallyl diphosphate:NADP+ oxidoreductase | Dimethylallyl diphosphate + H2O + NADP(+) ⇌ H(+) + NADPH + 1-hydroxy-2-methyl-2-(E)-butenyl 4-diphosphate | intracellular | 1.17.1.2 | Z0034 | -
(E)-4-hydroxy-3-methylbut-2-en-1-yl-diphosphate:oxidized ferredoxin oxidoreductase (hydrating) | H(+) + 2-C-methyl-D-erythritol 2,4-cyclic diphosphate(2-) + 2 reduced ferredoxin ⇌ 2 oxidized ferredoxin + H2O + 1-hydroxy-2-methyl-2-(E)-butenyl 4-diphosphate | intracellular | 1.17.7.1 | Z3778 | -
R08210 | Dimethylallyl diphosphate + H2O + NAD(+) ⇌ H(+) + NADH(2-) + 1-hydroxy-2-methyl-2-(E)-butenyl 4-diphosphate | intracellular | 1.17.1.2 | Z0034 | -
isopentenyl-diphosphate:NAD(P)+ oxidoreductase | H2O + NADP(+) + Isopentenyl diphosphate ⇌ H(+) + NADPH + 1-hydroxy-2-methyl-2-(E)-butenyl 4-diphosphate | intracellular | 1.17.1.2 | Z0034 | -
isopentenyl-diphosphate:NAD+ oxidoreductase | H2O + NAD(+) + Isopentenyl diphosphate ⇌ H(+) + NADH(2-) + 1-hydroxy-2-methyl-2-(E)-butenyl 4-diphosphate | intracellular | 1.17.1.2 | Z0034 | -
ATP:4-(Cytidine 5'-diphospho)-2-C-methyl-D-erythritol 2-phosphotransferase | H(+) + 4-CDP-2-C-methyl-D-erythritol 2-phosphate + ADP ⇌ 4-CDP-2-C-methyl-D-erythritol(2-) + ATP | intracellular | 2.7.1.148 | Z1979 | -
2-Phospho-4-(cytidine 5'-diphospho)-2-C-methyl-D-erythritol CMP-lyase (cyclizing) | 4-CDP-2-C-methyl-D-erythritol 2-phosphate ⇌ 2-C-methyl-D-erythritol 2,4-cyclic diphosphate(2-) + CMP | intracellular | 4.6.1.12 | Z4054 | -
Isopentenyl-diphosphate delta3-delta2-isomerase | Dimethylallyl diphosphate ⇌ Isopentenyl diphosphate | intracellular | 5.3.3.2 | Z4227 | -
GPPSYN-RXN | Dimethylallyl diphosphate + Isopentenyl diphosphate ⇌ Geranyl diphosphate + diphosphate(3-) | intracellular | 2.5.1.1, 2.5.1.10, 2.5.1.29 | Z0524 | -
Geranyl-diphosphate:isopentenyl-diphosphate geranyltrans-transferase | Geranyl diphosphate + Isopentenyl diphosphate ⇌ diphosphate(3-) + Farnesyl diphosphate | intracellular | 2.5.1.1, 2.5.1.10, 2.5.1.29 | Z0524 | -
(2E,6E)-farnesyl-diphosphate:isopentenyl-diphosphate cistransferase (adding 8 isopentenyl units) | Farnesyl diphosphate + 8 Isopentenyl diphosphate ⇌ 8 diphosphate(3-) + Undecaprenyl diphosphate | intracellular | 2.5.1.31 | Z0185 | -
(2E,6E)-farnesyl-diphosphate:isopentenyl-diphosphate farnesyltranstransferase (adding 5 isopentenyl units) | Farnesyl diphosphate + 5 Isopentenyl diphosphate ⇌ 5 diphosphate(3-) + all-trans-Octaprenyl diphosphate | intracellular | 2.5.1.90 | Z4550 | -